Gut microbiome atlas model msp_0215: Lysine degradation
Organism: Dialister sp. Marseille-P5638 & CAG:357 (metagenomic species pangenome msp_0215)
3 reactions.
The model file names no subsystems; reactions are grouped by the subsystem or pathway that their identifiers have in BiGG, VMH, KEGG or MetaCyc, so a group may be only a fragment of its pathway.

1. 4-Trimethylammoniobutanal:NAD+ 1-oxidoreductase (rxn02350), EC 1.2.1.3, 1.2.1.47
   H2O + NAD + 4-Trimethylammoniobutanal → NADH + 2 H+ + gamma-butyrobetaine  (cytosol)

2. 5,10-Methylenetetrahydrofolate:glycine hydroxymethyltransferase (rxn02351), EC 2.1.2.1, 4.1.2.-
   Glycine + 4-Trimethylammoniobutanal ⇌ 3-Hydroxy-N6,N6,N6-trimethyl-L-lysine  (cytosol)

3. D-Lysine:2-oxocarboxylate aminotransferase (rxn11968), EC 2.6.1.21
   D-Lysine + 2-Oxo acid ⇌ H+ + 2-Oxo-6-aminocaproate + D-Amino acid  (cytosol)